Lactobacillus salivarius strain L21 (Tjmoutinho/Lactobacillus): Reactions with no subsystem (part 1 of 2)
Organism: Ligilactobacillus salivarius
273 reactions and 206 genes.

reaction | equation | compartment | EC | gene rule | PMID
rxn00390_c: N-Acyl-L-aspartate amidohydrolase | H2O + N-Acyl-L-aspartate <=> L-Aspartate + Carboxylic acid | cytosol | 3.5.1.15 | 1624__SBML_DOT3SBML_DOT__peg_._1204 or 1624__SBML_DOT3SBML_DOT__peg_._1436 | -
rxn12637_c: aminopeptidase | H2O + gly-asp-L <=> Glycine + L-Aspartate | cytosol | 3.4.13.18 | 1624__SBML_DOT3SBML_DOT__peg_._978 or 1624__SBML_DOT3SBML_DOT__peg_._808 | -
rxn12846_c: Gly-Phe aminopeptidase | H2O + Gly-Phe <=> Glycine + L-Phenylalanine | cytosol | 3.4.11.2 | 1624__SBML_DOT3SBML_DOT__peg_._978 or 1624__SBML_DOT3SBML_DOT__peg_._808 | -
rxn12641_c: aminopeptidase | H2O + L-alanylglycine <=> Glycine + L-Alanine | cytosol | 3.4.13.18 | 1624__SBML_DOT3SBML_DOT__peg_._978 or 1624__SBML_DOT3SBML_DOT__peg_._808 | -
rxn12847_c: Gly-Try aminopeptidase | H2O + Gly-Tyr <=> Glycine + L-Tyrosine | cytosol | 3.4.11.2 | 1624__SBML_DOT3SBML_DOT__peg_._978 or 1624__SBML_DOT3SBML_DOT__peg_._808 | -
rxn12646_c: aminopeptidase | H2O + Gly-Gln <=> Glycine + L-Glutamine | cytosol | 3.4.13.18 | 1624__SBML_DOT3SBML_DOT__peg_._978 or 1624__SBML_DOT3SBML_DOT__peg_._808 | -
rxn12844_c: Gly-Cys aminopeptidase | H2O + Gly-Cys <=> Glycine + L-Cysteine | cytosol | 3.4.11.2 | 1624__SBML_DOT3SBML_DOT__peg_._978 or 1624__SBML_DOT3SBML_DOT__peg_._808 | -
rxn12634_c: methionyl aminopeptidase | H2O + gly-glu-L <=> L-Glutamate + Glycine | cytosol | - | 1624__SBML_DOT3SBML_DOT__peg_._978 or 1624__SBML_DOT3SBML_DOT__peg_._808 | -
rxn01210_c: 10-Formyltetrahydrofolate:L-glutamate ligase (ADP-forming) | ATP + L-Glutamate + 10-Formyltetrahydrofolate => ADP + Phosphate + H+ + 10-Formyl-THF-L-glutamate | cytosol | 6.3.2.12, 6.3.2.17 | 1624__SBML_DOT3SBML_DOT__peg_._795 and 1624__SBML_DOT3SBML_DOT__peg_._795 | -
rxn12640_c: methionyl aminopeptidase | H2O + ala-L-glu-L <=> L-Glutamate + L-Alanine | cytosol | - | 1624__SBML_DOT3SBML_DOT__peg_._978 or 1624__SBML_DOT3SBML_DOT__peg_._808 | -
rxn02339_c: 4-Hydroxy-L-glutamate:2-oxoglutarate aminotransferase | 2-Oxoglutarate + 4-Hydroxy-L-glutamate <=> L-Glutamate + 4-Hydroxy-2-oxoglutarate | cytosol | 2.6.1.23 | 1624__SBML_DOT3SBML_DOT__peg_._1193 or 1624__SBML_DOT3SBML_DOT__peg_._1872 or 1624__SBML_DOT3SBML_DOT__peg_._442 | -
rxn00181_c: ATP:L-glutamate 1-phosphotransferase | ATP + L-Glutamate + H+ <=> ADP + L-Glutamyl 1-phosphate | cytosol | 2.7.2.13 | 1624__SBML_DOT3SBML_DOT__peg_._891 | -
bio1: GramPositiveBiomass auto biomass | 41.2914 ATP + 0.00793966 NAD + 0.00793966 NADP + 0.00793966 CoA + 0.00793966 FAD + 0.00793966 Pyridoxal phosphate + 0.00793966 S-Adenosyl-L-methionine + 0.261005 L-Glutamate + 0.00793966 Heme + 0.00793966 Mn2+ + 0.409331 Glycine + 0.00793966 Zn2+ + 0.267561 L-Alanine + 0.0424026 GTP + 0.323695 L-Lysine + 0.148326 L-Aspartate + 0.00793966 GSH + 0.00793966 Sulfate + 0.193398 L-Arginine + 0.0261242 CTP + 0.261005 L-Glutamine + 0.216753 L-Serine + 0.00793966 TPP + 0.00793966 Cu2+ + 0.113498 L-Methionine + 0.0282247 UTP + 0.00793966 Ca2+ + 0.0544956 L-Tryptophan + 0.176189 L-Phenylalanine + 41.257 H+ + 0.11104 L-Tyrosine + 0.056954 L-Cysteine + 0.00793966 Tetrahydrofolate + 0.00793966 Cl- + 0.34746 L-Leucine + 0.0180756 dATP + 0.00793966 Putrescine + 0.0819482 L-Histidine + 0.161028 L-Proline + 0.148326 L-Asparagine + 0.00793966 Co2+ + 0.307716 L-Valine + 0.186842 L-Threonine + 0.00793966 Calomide + 0.00793966 10-Formyltetrahydrofolate + 0.00793966 K+ + 0.00793966 Riboflavin + 0.0088026 dGTP + 0.00793966 Mg + 0.00793966 Spermidine + 0.270429 L-Isoleucine + 0.00793966 5-Methyltetrahydrofolate + 0.0088026 dCTP + 0.0180756 TTP + 0.00793966 Siroheme + 0.00180606 Bactoprenyl diphosphate + 0.00793966 Fe2+ + 0.00793966 fe3 + 0.00180606 tcam + 0.00793966 ACP + 0.00793966 2-Demethylmenaquinone 8 + 0.00793966 Menaquinone 8 + 0.00858713 phosphatidylethanolamine dioctadecanoyl + 0.00858713 Phosphatidylglycerol dioctadecanoyl + 0.00793966 Ubiquinone-8 + 0.00180606 Peptidoglycan polymer (n subunits) + 0.00180606 glycerol teichoic acid (n=45), linked, unsubstituted + 0.00180606 glycerol teichoic acid (n=45), linked, D-ala substituted + 0.00180606 glycerol teichoic acid (n=45), linked, glucose substituted + 0.00858713 Diisoheptadecanoylphosphatidylethanolamine + 0.00858713 Dianteisoheptadecanoylphosphatidylethanolamine + 0.00858713 Diisoheptadecanoylphosphatidylglycerol + 0.00858713 Dianteisoheptadecanoylphosphatidylglycerol + 0.00180606 Stearoyllipoteichoic acid (n=24), linked, unsubstituted + 0.00180606 Isoheptadecanoyllipoteichoic acid (n=24), linked, unsubstituted + 0.00180606 Anteisoheptadecanoyllipoteichoic acid (n=24), linked, unsubstituted + 0.00180606 Stearoyllipoteichoic acid (n=24), linked, glucose substituted + 0.00180606 Isoheptadecanoyllipoteichoic acid (n=24), linked, glucose substituted + 0.00180606 Anteisoheptadecanoyllipoteichoic acid (n=24), linked, glucose substituted + 0.00180606 Stearoyllipoteichoic acid (n=24), linked, N-acetyl-D-glucosamine + 0.00180606 Isoheptadecanoyllipoteichoic acid (n=24), linked, N-acetyl-D-glucosamine + 0.00180606 Anteisoheptadecanoyllipoteichoic acid (n=24), linked, N-acetyl-D-glucosamine + 0.00180606 Stearoyllipoteichoic acid (n=24), linked, D-alanine substituted + 0.00180606 Isoheptadecanoyllipoteichoic acid (n=24), linked, D-alanine substituted + 0.00180606 Anteisoheptadecanoyllipoteichoic acid (n=24), linked, D-alanine substituted + 0.00858713 Stearoylcardiolipin (B. subtilis) + 0.00858713 Isoheptadecanoylcardiolipin (B. subtilis) + 0.00858713 Anteisoheptadecanoylcardiolipin (B. subtilis) + Protein biosynthesis + DNA replication + RNA transcription => 45.354 H2O + 41.257 ADP + 41.2491 Phosphate + 0.184903 PPi + 0.00793966 Dimethylbenzimidazole + 0.00793966 Cobinamide + Biomass + 0.00793966 apo-ACP + 0.00722423 Peptidoglycan polymer (n-1 subunits) | cytosol | - | - | -
rxn10199_c: Peptidoglycan subunit synthesis | Undecaprenyl-diphospho-N-acetylmuramoyl--N-acetylglucosamine-L-ala-D-glu-meso-2-6-diaminopimeloyl-D-ala-D-ala + Peptidoglycan polymer (n-1 subunits) <=> Bactoprenyl diphosphate + Peptidoglycan polymer (n subunits) | cytosol | - | 1624__SBML_DOT3SBML_DOT__peg_._101 or 1624__SBML_DOT3SBML_DOT__peg_._631 | -
rxn10195_c: Teichoic acid (glucose substituted) export | Prenol-45n teichoic acid-glucose substituted + Peptidoglycan polymer (n-1 subunits) => H+ + Undecaprenylphosphate + glycerol teichoic acid (n=45), linked, glucose substituted | cytosol | 3.6.3.40 | - | -
rxn10194_c: Teichoic acid (unsubstituted) export | Prenol-45n teichoic acid + Peptidoglycan polymer (n-1 subunits) => H+ + Undecaprenylphosphate + glycerol teichoic acid (n=45), linked, unsubstituted | cytosol | 3.6.3.40 | - | -
rxn10196_c: Teichoic acid (D-alanine substituted) export | Prenol-45n teichoic acid-alanine substituted + Peptidoglycan polymer (n-1 subunits) => H+ + Undecaprenylphosphate + glycerol teichoic acid (n=45), linked, D-ala substituted | cytosol | 3.6.3.40 | - | -
rxn12644_c: methionyl aminopeptidase | H2O + ala-L-Thr-L <=> L-Alanine + L-Threonine | cytosol | - | 1624__SBML_DOT3SBML_DOT__peg_._978 or 1624__SBML_DOT3SBML_DOT__peg_._808 | -
rxn12639_c: aminopeptidase | H2O + Ala-Gln <=> L-Alanine + L-Glutamine | cytosol | 3.4.13.18 | 1624__SBML_DOT3SBML_DOT__peg_._978 or 1624__SBML_DOT3SBML_DOT__peg_._808 | -
rxn12633_c: aminopeptidase | H2O + ala-L-asp-L <=> L-Alanine + L-Aspartate | cytosol | 3.4.13.18 | 1624__SBML_DOT3SBML_DOT__peg_._978 or 1624__SBML_DOT3SBML_DOT__peg_._808 | -
rxn12642_c: aminopeptidase | H2O + Ala-His <=> L-Alanine + L-Histidine | cytosol | 3.4.13.18 | 1624__SBML_DOT3SBML_DOT__peg_._978 or 1624__SBML_DOT3SBML_DOT__peg_._808 | -
rxn12636_c: methionyl aminopeptidase | H2O + H+ + met-L-ala-L <=> L-Alanine + L-Methionine | cytosol | - | 1624__SBML_DOT3SBML_DOT__peg_._978 or 1624__SBML_DOT3SBML_DOT__peg_._808 | -
rxn12635_c: aminopeptidase | H2O + Gly-Met <=> Glycine + L-Methionine | cytosol | 3.4.13.18 | 1624__SBML_DOT3SBML_DOT__peg_._978 or 1624__SBML_DOT3SBML_DOT__peg_._808 | -
rxn12845_c: Gly-Leu aminopeptidase | H2O + Gly-Leu <=> Glycine + L-Leucine | cytosol | 3.4.11.2 | 1624__SBML_DOT3SBML_DOT__peg_._978 or 1624__SBML_DOT3SBML_DOT__peg_._808 | -
rxn03094_c: Glycodeoxycholate amidohydrolase | H2O + Glycodeoxycholate <=> Glycine + Deoxycholate | cytosol | 3.5.1.24 | 1624__SBML_DOT3SBML_DOT__peg_._1019 or 1624__SBML_DOT3SBML_DOT__peg_._596 | -
rxn12645_c: methionyl aminopeptidase | H2O + gly-asn-L <=> Glycine + L-Asparagine | cytosol | - | 1624__SBML_DOT3SBML_DOT__peg_._978 or 1624__SBML_DOT3SBML_DOT__peg_._808 | -
rxn03095_c: Taurodeoxycholate amidohydrolase | H2O + Taurodeoxycholate <=> Taurine + Deoxycholate | cytosol | 3.5.1.24 | 1624__SBML_DOT3SBML_DOT__peg_._1019 or 1624__SBML_DOT3SBML_DOT__peg_._596 | -
rxn09310_c: thiazole phosphate synthesis | ATP + L-Tyrosine + L-Cysteine + 1-deoxy-D-xylulose5-phosphate => H2O + CO2 + PPi + AMP + L-Alanine + 2 H+ + 4-Methyl-5--2-phosphoethyl-thiazole + 4-Hydroxy-benzylalcohol | cytosol | - | 1624__SBML_DOT3SBML_DOT__peg_._1692 or 1624__SBML_DOT3SBML_DOT__peg_._557 | -
rxn06062_c: O-Acylcarnitine acylhydrolase | H2O + O-Acylcarnitine <=> Carboxylic acid + H+ + Carnitine | cytosol | 3.1.1.28 | 1624__SBML_DOT3SBML_DOT__peg_._868 | -
rxn05824_c: Acyl-CoA hydrolase | H2O + Acyl-CoA <=> CoA + Carboxylic acid + 2 H+ | cytosol | 3.1.2.18, 3.1.2.19, 3.1.2.20 | 1624__SBML_DOT3SBML_DOT__peg_._1423 | -
rxn07056_c: rxn07056 | H2O + Amide <=> NH3 + Carboxylic acid | cytosol | 3.5.1.1, 3.5.1.12, 3.5.1.19 | 1624__SBML_DOT3SBML_DOT__peg_._1559 or 1624__SBML_DOT3SBML_DOT__peg_._209 | -
rxn05457_c: [Acyl-carrier-protein] acetyltransferase | CoA + Myristoyl-ACP <=> Myristoyl-CoA + ACP | cytosol | - | 1624__SBML_DOT3SBML_DOT__peg_._83 | -
rxn05459_c: stearyl-ACP:[acyl-carrier-protein] transferase | CoA + H+ + Octodecanoyl-ACP <=> strcoa + ACP | cytosol | 2.3.1.3 | 1624__SBML_DOT3SBML_DOT__peg_._83 | -
rxn05453_c: 13-methyl-tetra-decanoyl-ACP:[acyl-carrier-protein] transferase | CoA + 2 H+ + 13-methyl-tetra-decanoyl-ACP <=> fa3coa + ACP | cytosol | 2.3.1.0 | 1624__SBML_DOT3SBML_DOT__peg_._83 | -
rxn05358_c: 2-methylbutanoyl-CoA:[acyl-carrier-protein] transferase | 2-Methylbutyryl-CoA + ACP <=> CoA + H+ + 2-methylbutyryl-ACP | cytosol | 2.3.1.0 | 1624__SBML_DOT3SBML_DOT__peg_._83 | -
rxn05359_c: 4-methyl-3-oxo-hexanoyl-ACP:malonyl-[acyl-carrier-protein] C-acyltransferase (decarboxylating) | Malonyl-acyl-carrierprotein- + 2-methylbutyryl-ACP => CO2 + ACP + 4-methyl-3-oxo-hexanoyl-ACP | cytosol | 2.3.1.0 | (1624__SBML_DOT3SBML_DOT__peg_._81 or 1624__SBML_DOT3SBML_DOT__peg_._966) and 1624__SBML_DOT3SBML_DOT__peg_._85 | -
rxn05408_c: 2-methylpropionyl-CoA:[acyl-carrier-protein] transferase | Isobutyryl-CoA + ACP <=> CoA + H+ + isobutyryl-ACP | cytosol | 2.3.1.0 | 1624__SBML_DOT3SBML_DOT__peg_._83 | -
rxn05409_c: 2-methylpropionyl-ACP:malonyl-[acyl-carrier-protein] C-acyltransferase (decarboxylating) | Malonyl-acyl-carrierprotein- + isobutyryl-ACP => CO2 + ACP + 4-methyl-3-oxo-pentanoyl-ACP | cytosol | 2.3.1.0 | (1624__SBML_DOT3SBML_DOT__peg_._81 or 1624__SBML_DOT3SBML_DOT__peg_._966) and 1624__SBML_DOT3SBML_DOT__peg_._85 | -
rxn05452_c: 14-methyl-hexa-decanoyl-ACP:[acyl-carrier-protein] transferase | CoA + 2 H+ + 14-methyl-hexa-decanoyl-ACP <=> fa12coa + ACP | cytosol | 2.3.1.0 | 1624__SBML_DOT3SBML_DOT__peg_._83 | -
rxn10215_c: anteisoheptadecanoyl-1-acylglycerol-3-phosphate O-acyltransferase | fa12coa + 1-anteisoheptadecanoyl-sn-glycerol 3-phosphate => CoA + H+ + 1,2-dianteisoheptadecanoyl-sn-glycerol 3-phosphate | cytosol | 2.3.1.51 | - | -
rxn10254_c: anteisoheptadecanoyl-Diacylglycerol kinase | ATP + 1,2-Dianteisoheptadecanoyl-sn-glycerol <=> ADP + 1,2-dianteisoheptadecanoyl-sn-glycerol 3-phosphate | cytosol | 2.7.1.107 | 1624__SBML_DOT3SBML_DOT__peg_._593 | -
rxn10221_c: anteisoheptadecanoyl-phosphatidate cytidylyltransferase | CTP + 1,2-dianteisoheptadecanoyl-sn-glycerol 3-phosphate <=> PPi + H+ + CDP-1,2-dianteisoheptadecanoylglycerol | cytosol | 2.7.7.41 | 1624__SBML_DOT3SBML_DOT__peg_._318 | -
rxn10260_c: anteisoheptadecanoyl-CDPdiacylglycerol:sn-glycerol-3-phosphate 3-phosphatidyltransferase | Glycerol-3-phosphate + CDP-1,2-dianteisoheptadecanoylglycerol <=> CMP + Dianteisoheptadecanoylphosphatidylglycerophosphate | cytosol | 2.7.8.5 | 1624__SBML_DOT3SBML_DOT__peg_._856 | -
rxn10266_c: anteisoheptadecanoyl-Phosphatidylglycerophosphate phosphohydrolase | H2O + Dianteisoheptadecanoylphosphatidylglycerophosphate => Phosphate + H+ + Dianteisoheptadecanoylphosphatidylglycerol | cytosol | 3.1.3.27 | - | -
rxn10338_c: anteisoheptadecanoyl-cardiolipin synthase | 2 Dianteisoheptadecanoylphosphatidylglycerol => Glycerol + Anteisoheptadecanoylcardiolipin (B. subtilis) | cytosol | - | - | -
rxn08669_c: Glycerophosphodiester phosphodiesterase (Glycerophosphoglycerol) | H2O + Glycerophosphoglycerol <=> H+ + Glycerol-3-phosphate + Glycerol | cytosol | 3.1.4.46 | 1624__SBML_DOT3SBML_DOT__peg_._1306 or 1624__SBML_DOT3SBML_DOT__peg_._1403 | -
rxn10262_c: isopentadecanoyl-CDPdiacylglycerol:sn-glycerol-3-phosphate 3-phosphatidyltransferase | Glycerol-3-phosphate + CDP-1,2-diisopentadecanoylglycerol <=> CMP + Diisopentadecanoylphosphatidylglycerophosphate | cytosol | 2.7.8.5 | 1624__SBML_DOT3SBML_DOT__peg_._856 | -
rxn10263_c: anteisopentadecanoyl-CDPdiacylglycerol:sn-glycerol-3-phosphate 3-phosphatidyltransferase | Glycerol-3-phosphate + CDP-1,2-dianteisopentadecanoylglycerol <=> CMP + Dianteisopentadecanoylphosphatidylglycerophosphate | cytosol | 2.7.8.5 | 1624__SBML_DOT3SBML_DOT__peg_._856 | -
rxn09111_c: Phosphatidylglycerol synthase (n-C16:0) | Glycerol-3-phosphate + CDP-1,2-dihexadecanoylglycerol <=> CMP + Phosphatidylglycerophosphate dihexadecanoyl | cytosol | 2.7.8.5 | 1624__SBML_DOT3SBML_DOT__peg_._856 | -
rxn09114_c: Phosphatidylglycerol synthase (n-C18:1) | Glycerol-3-phosphate + CDP-1,2-dioctadec-11-enoylglycerol <=> CMP + Phosphatidylglycerophosphate dioctadec-11-enoyl | cytosol | 2.7.8.5 | 1624__SBML_DOT3SBML_DOT__peg_._856 | -
rxn10264_c: isohexadecanoyl-CDPdiacylglycerol:sn-glycerol-3-phosphate 3-phosphatidyltransferase | Glycerol-3-phosphate + CDP-1,2-diisohexadecanoylglycerol <=> CMP + Diisohexadecanoylphosphatidylglycerophosphate | cytosol | 2.7.8.5 | 1624__SBML_DOT3SBML_DOT__peg_._856 | -
rxn08557_c: glycerol-3-phosphate dehydrogenase (menaquinone-8) | Glycerol-3-phosphate + Menaquinone 8 => Glycerone-phosphate + Menaquinol 8 | cytosol | 1.1.99.5 | 1624__SBML_DOT3SBML_DOT__peg_._1741 | -
rxn00743_c: Glycerone phosphate phosphohydrolase (alkaline optimum) | H2O + Glycerone-phosphate => Phosphate + Glycerone | cytosol | 3.1.3.1, 3.1.3.2 | 1624__SBML_DOT3SBML_DOT__peg_._1032 | -
rxn09113_c: Phosphatidylglycerol synthase (n-C18:0) | Glycerol-3-phosphate + CDP-1,2-dioctadecanoylglycerol <=> CMP + Phosphatidylglycerophosphate dioctadecanoyl | cytosol | 2.7.8.5 | 1624__SBML_DOT3SBML_DOT__peg_._856 | -
rxn09110_c: Phosphatidylglycerol synthase (n-C14:1) | Glycerol-3-phosphate + CDP-1,2-ditetradec-7-enoylglycerol <=> CMP + Phosphatidylglycerophosphate ditetradec-7-enoyl | cytosol | 2.7.8.5 | 1624__SBML_DOT3SBML_DOT__peg_._856 | -
rxn09109_c: Phosphatidylglycerol synthase (n-C14:0) | Glycerol-3-phosphate + CDP-1,2-ditetradecanoylglycerol <=> CMP + Phosphatidylglycerophosphate ditetradecanoyl | cytosol | 2.7.8.5 | 1624__SBML_DOT3SBML_DOT__peg_._856 | -
rxn10259_c: isoheptadecanoyl-CDPdiacylglycerol:sn-glycerol-3-phosphate 3-phosphatidyltransferase | Glycerol-3-phosphate + CDP-1,2-diisoheptadecanoylglycerol <=> CMP + Diisoheptadecanoylphosphatidylglycerophosphate | cytosol | 2.7.8.5 | 1624__SBML_DOT3SBML_DOT__peg_._856 | -
rxn10265_c: isoheptadecanoyl-Phosphatidylglycerophosphate phosphohydrolase | H2O + Diisoheptadecanoylphosphatidylglycerophosphate => Phosphate + H+ + Diisoheptadecanoylphosphatidylglycerol | cytosol | 3.1.3.27 | - | -
rxn10337_c: isoheptadecanoyl-cardiolipin synthase | 2 Diisoheptadecanoylphosphatidylglycerol => Glycerol + Isoheptadecanoylcardiolipin (B. subtilis) | cytosol | - | - | -
rxn10261_c: isotetradecanoyl-CDPdiacylglycerol:sn-glycerol-3-phosphate 3-phosphatidyltransferase | Glycerol-3-phosphate + CDP-1,2-diisotetradecanoylglycerol <=> CMP + Diisotetradecanoylphosphatidylglycerophosphate | cytosol | 2.7.8.5 | 1624__SBML_DOT3SBML_DOT__peg_._856 | -
rxn09108_c: Phosphatidylglycerol synthase (n-C12:0) | Glycerol-3-phosphate + CDP-1,2-didodecanoylglycerol <=> CMP + Phosphatidylglycerophosphate didodecanoyl | cytosol | 2.7.8.5 | 1624__SBML_DOT3SBML_DOT__peg_._856 | -
rxn09112_c: Phosphatidylglycerol synthase (n-C16:1) | Glycerol-3-phosphate + CDP-1,2-dihexadec-9-enoylglycerol <=> CMP + Phosphatidylglycerophosphate dihexadec-9-enoyl | cytosol | 2.7.8.5 | 1624__SBML_DOT3SBML_DOT__peg_._856 | -
rxn10206_c: anteisoheptadecanoyl-glycerol-3-phosphate O-acyltransferase | Glycerol-3-phosphate + fa12coa => CoA + 1-anteisoheptadecanoyl-sn-glycerol 3-phosphate | cytosol | 2.3.1.15 | - | -
rxn08822_c: Lysophospholipase L2 (2-acylglycerophosphotidate, n-C18:0) | 2 H+ + Glycerol-3-phosphate + ocdca => H2O + 2-octadecanoyl-sn-glycerol 3-phosphate | cytosol | 3.1.1.5 | - | -
rxn09128_c: Phospholipase A1 (phosphatidate, n-C18:0) (periplasm) | H+ + ocdca + 2-octadecanoyl-sn-glycerol 3-phosphate => H2O + 1,2-dioctadecanoyl-sn-glycerol 3-phosphate | cytosol | 3.1.1.32 | - | -
rxn08311_c: CDP-diacylglycerol synthetase (n-C18:0) | CTP + 1,2-dioctadecanoyl-sn-glycerol 3-phosphate <=> PPi + H+ + CDP-1,2-dioctadecanoylglycerol | cytosol | 2.7.7.41 | 1624__SBML_DOT3SBML_DOT__peg_._318 | -
rxn08299_c: diacylglycerol kinase (n-C18:0) | ATP + 1,2-Diacyl-sn-glycerol dioctadecanoyl <=> ADP + 1,2-dioctadecanoyl-sn-glycerol 3-phosphate | cytosol | 2.7.1.107 | 1624__SBML_DOT3SBML_DOT__peg_._593 | -
rxn10205_c: isoheptadecanoyl-glycerol-3-phosphate O-acyltransferase | Glycerol-3-phosphate + fa11coa => CoA + 1-isoheptadecanoyl-sn-glycerol 3-phosphate | cytosol | 2.3.1.15 | - | -
rxn10214_c: isoheptadecanoyl-1-acylglycerol-3-phosphate O-acyltransferase | fa11coa + 1-isoheptadecanoyl-sn-glycerol 3-phosphate => CoA + H+ + 1,2-diisoheptadecanoyl-sn-glycerol 3-phosphate | cytosol | 2.3.1.51 | - | -
rxn10253_c: isoheptadecanoyl-Diacylglycerol kinase | ATP + 1,2-Diisoheptadecanoyl-sn-glycerol <=> ADP + 1,2-diisoheptadecanoyl-sn-glycerol 3-phosphate | cytosol | 2.7.1.107 | 1624__SBML_DOT3SBML_DOT__peg_._593 | -
rxn10220_c: isoheptadecanoyl-phosphatidate cytidylyltransferase | CTP + 1,2-diisoheptadecanoyl-sn-glycerol 3-phosphate <=> PPi + H+ + CDP-1,2-diisoheptadecanoylglycerol | cytosol | 2.7.7.41 | 1624__SBML_DOT3SBML_DOT__peg_._318 | -
rxn10226_c: isoheptadecanoyl-CDPdiacylglycerol-serine O-phosphatidyltransferase | L-Serine + CDP-1,2-diisoheptadecanoylglycerol => CMP + 2 H+ + Diisoheptadecanoylphosphatidylserine | cytosol | 2.7.8.8 | - | -
rxn10232_c: isoheptadecanoyl-phosphatidylserine decarboxylase | 2 H+ + Diisoheptadecanoylphosphatidylserine => CO2 + Diisoheptadecanoylphosphatidylethanolamine | cytosol | 4.1.1.65 | - | -
rxn10227_c: anteisoheptadecanoyl-CDPdiacylglycerol-serine O-phosphatidyltransferase | L-Serine + CDP-1,2-dianteisoheptadecanoylglycerol => CMP + 2 H+ + Dianteisoheptadecanoylphosphatidylserine | cytosol | 2.7.8.8 | - | -
rxn10233_c: anteisoheptadecanoyl-phosphatidylserine decarboxylase | 2 H+ + Dianteisoheptadecanoylphosphatidylserine => CO2 + Dianteisoheptadecanoylphosphatidylethanolamine | cytosol | 4.1.1.65 | - | -
rxn05451_c: 12-methyl-tetra-decanoyl-ACP:[acyl-carrier-protein] transferase | CoA + 2 H+ + 12-methyl-tetra-decanoyl-ACP <=> fa4coa + ACP | cytosol | 2.3.1.0 | 1624__SBML_DOT3SBML_DOT__peg_._83 | -
rxn05455_c: 12-methyl-tridecanoyl-ACP:[acyl-carrier-protein] transferase | CoA + 2 H+ + 12-methyl-tridecanoyl-ACP <=> fa1coa + ACP | cytosol | 2.3.1.0 | 1624__SBML_DOT3SBML_DOT__peg_._83 | -
rxn05454_c: 15-methyl-hexa-decanoyl-ACP:[acyl-carrier-protein] transferase | CoA + 2 H+ + 15-methyl-hexa-decanoyl-ACP <=> fa11coa + ACP | cytosol | 2.3.1.0 | 1624__SBML_DOT3SBML_DOT__peg_._83 | -
rxn05456_c: 14-methyl-pentadecanoyl-ACP:[acyl-carrier-protein] transferase | CoA + 2 H+ + 14-methyl-pentadecanoyl-ACP <=> fa6coa + ACP | cytosol | 2.3.1.0 | 1624__SBML_DOT3SBML_DOT__peg_._83 | -
rxn05383_c: 3-methylbutanoyl-CoA:[acyl-carrier-protein] transferase | Isovaleryl-CoA + ACP <=> CoA + H+ + isovaleryl-ACP | cytosol | 2.3.1.0 | 1624__SBML_DOT3SBML_DOT__peg_._83 | -
rxn05384_c: 3-methylbutanoyl-ACP:malonyl-[acyl-carrier-protein] C-acyltransferase (decarboxylating) | Malonyl-acyl-carrierprotein- + isovaleryl-ACP => CO2 + ACP + 5-methyl-3-oxo-hexanoyl-ACP | cytosol | 2.3.1.0 | (1624__SBML_DOT3SBML_DOT__peg_._81 or 1624__SBML_DOT3SBML_DOT__peg_._966) and 1624__SBML_DOT3SBML_DOT__peg_._85 | -
rxn05385_c: 5-methyl-3-oxo-hexanoyl-ACP:NADP+ oxidoreductase | NADPH + H+ + 5-methyl-3-oxo-hexanoyl-ACP => NADP + 5-methyl-3-hydroxy-hexanoyl-ACP | cytosol | 1.1.1.0 | - | -
rxn05386_c: 5-methyl-3-hydroxy-hexanoyl-ACP hydro-lyase | 5-methyl-3-hydroxy-hexanoyl-ACP => H2O + 5-methyl-trans-hex-2-enoyl-ACP | cytosol | 4.2.1.0 | - | -
rxn05439_c: 5-methyl-trans-hex-2-enoyl-ACP:NAD+ oxidoreductase (A-specific) | NADH + H+ + 5-methyl-trans-hex-2-enoyl-ACP => NAD + 5-methyl-hexanoyl-ACP | cytosol | 1.3.1.0 | 1624__SBML_DOT3SBML_DOT__peg_._91 | -
rxn05388_c: 5-methyl-hexanoyl-ACP:malonyl-[acyl-carrier-protein] C-acyltransferase (decarboxylating) | Malonyl-acyl-carrierprotein- + 5-methyl-hexanoyl-ACP => CO2 + ACP + 7-methyl-3-oxo-octanoyl-ACP | cytosol | 2.3.1.0 | (1624__SBML_DOT3SBML_DOT__peg_._81 or 1624__SBML_DOT3SBML_DOT__peg_._966) and 1624__SBML_DOT3SBML_DOT__peg_._85 | -
rxn05389_c: 7-methyl-3-oxo-octanoyl-ACP:NADP+ oxidoreductase | NADPH + H+ + 7-methyl-3-oxo-octanoyl-ACP => NADP + 7-methyl-3-hydroxy-octanoyl-ACP | cytosol | 1.1.1.0 | - | -
rxn05390_c: 7-methyl-3-hydroxy-octanoyl-ACP hydro-lyase | 7-methyl-3-hydroxy-octanoyl-ACP => H2O + 7-methyl-trans-oct-2-enoyl-ACP | cytosol | 4.2.1.0 | - | -
rxn05440_c: 7-methyl-trans-oct-2-enoyl-ACP:NAD+ oxidoreductase (A-specific) | NADH + H+ + 7-methyl-trans-oct-2-enoyl-ACP => NAD + 7-methyl-octanoyl-ACP | cytosol | 1.3.1.0 | 1624__SBML_DOT3SBML_DOT__peg_._91 | -
rxn05392_c: 7-methyl-octanoyl-ACP:malonyl-[acyl-carrier-protein] C-acyltransferase (decarboxylating) | Malonyl-acyl-carrierprotein- + 7-methyl-octanoyl-ACP => CO2 + ACP + 9-methyl-3-oxo-decanoyl-ACP | cytosol | 2.3.1.0 | (1624__SBML_DOT3SBML_DOT__peg_._81 or 1624__SBML_DOT3SBML_DOT__peg_._966) and 1624__SBML_DOT3SBML_DOT__peg_._85 | -
rxn05393_c: 9-methyl-3-oxo-decanoyl-ACP:NADP+ oxidoreductase | NADPH + H+ + 9-methyl-3-oxo-decanoyl-ACP => NADP + 9-methyl-3-hydroxy-decanoyl-ACP | cytosol | 1.1.1.0 | - | -
rxn05394_c: 9-methyl-3-hydroxy-decanoyl-ACP hydro-lyase | 9-methyl-3-hydroxy-decanoyl-ACP => H2O + 9-methyl-trans-dec-2-enoyl-ACP | cytosol | 4.2.1.0 | - | -
rxn05441_c: 9-methyl-trans-dec-2-enoyl-ACP:NAD+ oxidoreductase (A-specific) | NADH + H+ + 9-methyl-trans-dec-2-enoyl-ACP => NAD + 9-methyl-decanoyl-ACP | cytosol | 1.3.1.0 | 1624__SBML_DOT3SBML_DOT__peg_._91 | -
rxn05396_c: 9-methyl-decanoyl-ACP:malonyl-[acyl-carrier-protein] C-acyltransferase (decarboxylating) | Malonyl-acyl-carrierprotein- + 9-methyl-decanoyl-ACP => CO2 + ACP + 11-methyl-3-oxo-dodecanoyl-ACP | cytosol | 2.3.1.0 | (1624__SBML_DOT3SBML_DOT__peg_._81 or 1624__SBML_DOT3SBML_DOT__peg_._966) and 1624__SBML_DOT3SBML_DOT__peg_._85 | -
rxn05397_c: 11-methyl-3-oxo-dodecanoyl-ACP:NADP+ oxidoreductase | NADPH + H+ + 11-methyl-3-oxo-dodecanoyl-ACP => NADP + 11-methyl-3-hydroxy-dodecanoyl-ACP | cytosol | 1.1.1.0 | - | -
rxn05398_c: 11-methyl-3-hydroxy-dodecanoyl-ACP hydro-lyase | 11-methyl-3-hydroxy-dodecanoyl-ACP => H2O + 11-methyl-trans-dodec-2-enoyl-ACP | cytosol | 4.2.1.0 | - | -
rxn05442_c: 11-methyl-trans-dodec-2-enoyl-ACP:NAD+ oxidoreductase (A-specific) | NADH + H+ + 11-methyl-trans-dodec-2-enoyl-ACP => NAD + 11-methyl-dodecanoyl-ACP | cytosol | 1.3.1.0 | 1624__SBML_DOT3SBML_DOT__peg_._91 | -
rxn05400_c: 11-methyl-dodecanoyl-ACP:malonyl-[acyl-carrier-protein] C-acyltransferase (decarboxylating) | Malonyl-acyl-carrierprotein- + 11-methyl-dodecanoyl-ACP => CO2 + ACP + 13-methyl-3-oxo-tetra-decanoyl-ACP | cytosol | 2.3.1.0 | (1624__SBML_DOT3SBML_DOT__peg_._81 or 1624__SBML_DOT3SBML_DOT__peg_._966) and 1624__SBML_DOT3SBML_DOT__peg_._85 | -
rxn05401_c: 13-methyl-3-oxo-tetra-decanoyl-ACP:NADP+ oxidoreductase | NADPH + H+ + 13-methyl-3-oxo-tetra-decanoyl-ACP => NADP + 13-methyl-3-hydroxy-tetra-decanoyl-ACP | cytosol | 1.1.1.0 | - | -
rxn05402_c: 13-methyl-3-hydroxy-tetra-decanoyl-ACP hydro-lyase | 13-methyl-3-hydroxy-tetra-decanoyl-ACP => H2O + 13-methyl-trans-tetra-dec-2-enoyl-ACP | cytosol | 4.2.1.0 | - | -
rxn05443_c: 13-methyl-trans-tetra-dec-2-enoyl-ACP:NAD+ oxidoreductase (A-specific) | NADH + H+ + 13-methyl-trans-tetra-dec-2-enoyl-ACP => NAD + 13-methyl-tetra-decanoyl-ACP | cytosol | 1.3.1.0 | 1624__SBML_DOT3SBML_DOT__peg_._91 | -
rxn05404_c: 13-methyl-tetra-decanoyl-ACP:malonyl-[acyl-carrier-protein] C-acyltransferase (decarboxylating) | Malonyl-acyl-carrierprotein- + 13-methyl-tetra-decanoyl-ACP => CO2 + ACP + 15-methyl-3-oxo-hexa-decanoyl-ACP | cytosol | 2.3.1.0 | (1624__SBML_DOT3SBML_DOT__peg_._81 or 1624__SBML_DOT3SBML_DOT__peg_._966) and 1624__SBML_DOT3SBML_DOT__peg_._85 | -
rxn05405_c: 15-methyl-3-oxo-hexa-decanoyl-ACP:NADP+ oxidoreductase | NADPH + H+ + 15-methyl-3-oxo-hexa-decanoyl-ACP => NADP + 15-methyl-3-hydroxy-hexa-decanoyl-ACP | cytosol | 1.1.1.0 | - | -
rxn05406_c: 15-methyl-3-hydroxy-hexa-decanoyl-ACP hydro-lyase | 15-methyl-3-hydroxy-hexa-decanoyl-ACP => H2O + 15-methyl-trans-hexa-dec-2-enoyl-ACP | cytosol | 4.2.1.0 | - | -
rxn05444_c: 15-methyl-trans-hexa-dec-2-enoyl-ACP:NAD+ oxidoreductase (A-specific) | NADH + H+ + 15-methyl-trans-hexa-dec-2-enoyl-ACP => NAD + 15-methyl-hexa-decanoyl-ACP | cytosol | 1.3.1.0 | 1624__SBML_DOT3SBML_DOT__peg_._91 | -
rxn05360_c: 4-methyl-3-oxo-hexanoyl-ACP:NADP+ oxidoreductase | NADPH + H+ + 4-methyl-3-oxo-hexanoyl-ACP => NADP + 4-methyl-3-hydroxy-hexanoyl-ACP | cytosol | 1.1.1.0 | - | -
rxn05361_c: 4-methyl-3-hydroxy-hexanoyl-ACP hydro-lyase | 4-methyl-3-hydroxy-hexanoyl-ACP => H2O + 4-methyl-trans-hex-2-enoyl-ACP | cytosol | 4.2.1.0 | - | -
rxn05433_c: 4-methyl-trans-hex-2-enoyl-ACP:NAD+ oxidoreductase (A-specific) | NADH + H+ + 4-methyl-trans-hex-2-enoyl-ACP => NAD + 4-methyl-hexanoyl-ACP | cytosol | 1.3.1.0 | 1624__SBML_DOT3SBML_DOT__peg_._91 | -
rxn05363_c: 4-methyl-hexanoyl-ACP:malonyl-[acyl-carrier-protein] C-acyltransferase (decarboxylating) | Malonyl-acyl-carrierprotein- + 4-methyl-hexanoyl-ACP => CO2 + ACP + 6-methyl-3-oxo-octanoyl-ACP | cytosol | 2.3.1.0 | (1624__SBML_DOT3SBML_DOT__peg_._81 or 1624__SBML_DOT3SBML_DOT__peg_._966) and 1624__SBML_DOT3SBML_DOT__peg_._85 | -
rxn05364_c: 6-methyl-3-oxo-octanoyl-ACP:NADP+ oxidoreductase | NADPH + H+ + 6-methyl-3-oxo-octanoyl-ACP => NADP + 6-methyl-3-hydroxy-octanoyl-ACP | cytosol | 1.1.1.0 | - | -
rxn05365_c: 6-methyl-3-hydroxy-octanoyl-ACP hydro-lyase | 6-methyl-3-hydroxy-octanoyl-ACP => H2O + 6-methyl-trans-oct-2-enoyl-ACP | cytosol | 4.2.1.0 | - | -
rxn05434_c: 6-methyl-trans-oct-2-enoyl-ACP:NAD+ oxidoreductase (A-specific) | NADH + H+ + 6-methyl-trans-oct-2-enoyl-ACP => NAD + 6-methyl-octanoyl-ACP | cytosol | 1.3.1.0 | 1624__SBML_DOT3SBML_DOT__peg_._91 | -
rxn05367_c: 6-methyl-octanoyl-ACP:malonyl-[acyl-carrier-protein] C-acyltransferase (decarboxylating) | Malonyl-acyl-carrierprotein- + 6-methyl-octanoyl-ACP => CO2 + ACP + 8-methyl-3-oxo-decanoyl-ACP | cytosol | 2.3.1.0 | (1624__SBML_DOT3SBML_DOT__peg_._81 or 1624__SBML_DOT3SBML_DOT__peg_._966) and 1624__SBML_DOT3SBML_DOT__peg_._85 | -
rxn05368_c: 8-methyl-3-oxo-decanoyl-ACP:NADP+ oxidoreductase | NADPH + H+ + 8-methyl-3-oxo-decanoyl-ACP => NADP + 8-methyl-3-hydroxy-decanoyl-ACP | cytosol | 1.1.1.0 | - | -
rxn05369_c: 8-methyl-3-hydroxy-decanoyl-ACP hydro-lyase | 8-methyl-3-hydroxy-decanoyl-ACP => H2O + 8-methyl-trans-dec-2-enoyl-ACP | cytosol | 4.2.1.0 | - | -
rxn05435_c: 8-methyl-trans-dec-2-enoyl-ACP:NAD+ oxidoreductase (A-specific) | NADH + H+ + 8-methyl-trans-dec-2-enoyl-ACP => NAD + 8-methyl-decanoyl-ACP | cytosol | 1.3.1.0 | 1624__SBML_DOT3SBML_DOT__peg_._91 | -
rxn05371_c: 8-methyl-decanoyl-ACP:malonyl-[acyl-carrier-protein] C-acyltransferase (decarboxylating) | Malonyl-acyl-carrierprotein- + 8-methyl-decanoyl-ACP => CO2 + ACP + 10-methyl-3-oxo-dodecanoyl-ACP | cytosol | 2.3.1.0 | (1624__SBML_DOT3SBML_DOT__peg_._81 or 1624__SBML_DOT3SBML_DOT__peg_._966) and 1624__SBML_DOT3SBML_DOT__peg_._85 | -
rxn05372_c: 10-methyl-3-oxo-dodecanoyl-ACP:NADP+ oxidoreductase | NADPH + H+ + 10-methyl-3-oxo-dodecanoyl-ACP => NADP + 10-methyl-3-hydroxy-dodecanoyl-ACP | cytosol | 1.1.1.0 | - | -
rxn05373_c: 10-methyl-3-hydroxy-dodecanoyl-ACP hydro-lyase | 10-methyl-3-hydroxy-dodecanoyl-ACP => H2O + 10-methyl-trans-dodec-2-enoyl-ACP | cytosol | 4.2.1.0 | - | -
rxn05436_c: 10-methyl-trans-dodec-2-enoyl-ACP:NAD+ oxidoreductase (A-specific) | NADH + H+ + 10-methyl-trans-dodec-2-enoyl-ACP => NAD + 10-methyl-dodecanoyl-ACP | cytosol | 1.3.1.0 | 1624__SBML_DOT3SBML_DOT__peg_._91 | -
rxn05375_c: 10-methyl-dodecanoyl-ACP:malonyl-[acyl-carrier-protein] C-acyltransferase (decarboxylating) | Malonyl-acyl-carrierprotein- + 10-methyl-dodecanoyl-ACP => CO2 + ACP + 12-methyl-3-oxo-tetra-decanoyl-ACP | cytosol | 2.3.1.0 | (1624__SBML_DOT3SBML_DOT__peg_._81 or 1624__SBML_DOT3SBML_DOT__peg_._966) and 1624__SBML_DOT3SBML_DOT__peg_._85 | -
rxn05376_c: 12-methyl-3-oxo-tetra-decanoyl-ACP:NADP+ oxidoreductase | NADPH + H+ + 12-methyl-3-oxo-tetra-decanoyl-ACP => NADP + 12-methyl-3-hydroxy-tetra-decanoyl-ACP | cytosol | 1.1.1.0 | - | -
rxn05377_c: 12-methyl-3-hydroxy-tetra-decanoyl-ACP hydro-lyase | 12-methyl-3-hydroxy-tetra-decanoyl-ACP => H2O + 12-methyl-trans-tetra-dec-2-enoyl-ACP | cytosol | 4.2.1.0 | - | -
rxn05437_c: 12-methyl-trans-tetra-dec-2-enoyl-ACP:NAD+ oxidoreductase (A-specific) | NADH + H+ + 12-methyl-trans-tetra-dec-2-enoyl-ACP => NAD + 12-methyl-tetra-decanoyl-ACP | cytosol | 1.3.1.0 | 1624__SBML_DOT3SBML_DOT__peg_._91 | -
rxn05379_c: 12-methyl-tetra-decanoyl-ACP:malonyl-[acyl-carrier-protein] C-acyltransferase (decarboxylating) | Malonyl-acyl-carrierprotein- + 12-methyl-tetra-decanoyl-ACP => CO2 + ACP + 14-methyl-3-oxo-hexa-decanoyl-ACP | cytosol | 2.3.1.0 | (1624__SBML_DOT3SBML_DOT__peg_._81 or 1624__SBML_DOT3SBML_DOT__peg_._966) and 1624__SBML_DOT3SBML_DOT__peg_._85 | -
rxn05380_c: 14-methyl-3-oxo-hexa-decanoyl-ACP:NADP+ oxidoreductase | NADPH + H+ + 14-methyl-3-oxo-hexa-decanoyl-ACP => NADP + 14-methyl-3-hydroxy-hexa-decanoyl-ACP | cytosol | 1.1.1.0 | - | -
rxn05381_c: 14-methyl-3-hydroxy-hexa-decanoyl-ACP hydro-lyase | 14-methyl-3-hydroxy-hexa-decanoyl-ACP => H2O + 14-methyl-trans-hexa-dec-2-enoyl-ACP | cytosol | 4.2.1.0 | - | -
rxn05438_c: 14-methyl-trans-hexa-dec-2-enoyl-ACP:NAD+ oxidoreductase (A-specific) | NADH + H+ + 14-methyl-trans-hexa-dec-2-enoyl-ACP => NAD + 14-methyl-hexa-decanoyl-ACP | cytosol | 1.3.1.0 | 1624__SBML_DOT3SBML_DOT__peg_._91 | -
rxn13783_c: DNA replication | => DNA replication | cytosol | - | (1624__SBML_DOT3SBML_DOT__peg_._1530 or 1624__SBML_DOT3SBML_DOT__peg_._582) and 1624__SBML_DOT3SBML_DOT__peg_._10 and 1624__SBML_DOT3SBML_DOT__peg_._1060 and 1624__SBML_DOT3SBML_DOT__peg_._11 and 1624__SBML_DOT3SBML_DOT__peg_._123 and 1624__SBML_DOT3SBML_DOT__peg_._14 and 1624__SBML_DOT3SBML_DOT__peg_._15 and 1624__SBML_DOT3SBML_DOT__peg_._17 and 1624__SBML_DOT3SBML_DOT__peg_._365 and 1624__SBML_DOT3SBML_DOT__peg_._379 and 1624__SBML_DOT3SBML_DOT__peg_._435 and 1624__SBML_DOT3SBML_DOT__peg_._475 and 1624__SBML_DOT3SBML_DOT__peg_._562 and 1624__SBML_DOT3SBML_DOT__peg_._568 and 1624__SBML_DOT3SBML_DOT__peg_._569 and 1624__SBML_DOT3SBML_DOT__peg_._637 and 1624__SBML_DOT3SBML_DOT__peg_._638 and 1624__SBML_DOT3SBML_DOT__peg_._931 and 1624__SBML_DOT3SBML_DOT__peg_._936 | -
rxn02898_c: O-Succinylbenzoyl-CoA 1,4-dihydroxy-2-naphthoate-lyase | Succinylbenzoyl-CoA <=> CoA + 1-4-Dihydroxy-2-naphthoate | cytosol | 4.1.3.36 | 1624__SBML_DOT3SBML_DOT__peg_._1801 | -
rxn00771_c: ATP:D-ribose-5-phosphate 1-phosphotransferase | ATP + H+ + ribose-5-phosphate <=> ADP + Ribose 1,5-bisphosphate | cytosol | 2.7.1.18 | 1624__SBML_DOT3SBML_DOT__peg_._341 | -
rxn03463_c: rxn03463 | CMP-N-acetylneuraminate + GT1a <=> CMP + H+ + GQ1 | cytosol | 2.4.99.8 | 1624__SBML_DOT3SBML_DOT__peg_._290 | -
rxn00816_c: Lactose galactohydrolase | H2O + LACT <=> D-Glucose + Galactose | cytosol | 3.2.1.108, 3.2.1.23 | 1624__SBML_DOT3SBML_DOT__peg_._1947 or 1624__SBML_DOT3SBML_DOT__peg_._1947 | -
rxn00223_c: D-glucose aldose-ketose-isomerase | D-Glucose <=> D-Fructose | cytosol | 5.3.1.5 | 1624__SBML_DOT3SBML_DOT__peg_._93 | -
rxn00547_c: ATP:D-fructose 6-phosphotransferase | ATP + D-Fructose <=> ADP + H+ + D-fructose-6-phosphate | cytosol | 2.7.1.1, 2.7.1.4 | 1624__SBML_DOT3SBML_DOT__peg_._1153 | -
rxn00557_c: ITP:D-fructose-6-phosphate 1-phosphotransferase | ITP + D-fructose-6-phosphate <=> H+ + IDP + D-fructose-1,6-bisphosphate | cytosol | 2.7.1.11 | 1624__SBML_DOT3SBML_DOT__peg_._1350 or 1624__SBML_DOT3SBML_DOT__peg_._205 | -
rxn00556_c: UTP:D-fructose-6-phosphate 1-phosphotransferase | UTP + D-fructose-6-phosphate <=> UDP + H+ + D-fructose-1,6-bisphosphate | cytosol | 2.7.1.11 | 1624__SBML_DOT3SBML_DOT__peg_._1350 or 1624__SBML_DOT3SBML_DOT__peg_._205 | -
rxn04043_c: ADP:D-fructose-6-phosphate 1-phosphotransferase | ADP + D-fructose-6-phosphate <=> AMP + 2 H+ + D-fructose-1,6-bisphosphate | cytosol | 2.7.1.146 | 1624__SBML_DOT3SBML_DOT__peg_._49 | -
rxn00554_c: CTP:D-fructose-6-phosphate 1-phosphotransferase | CTP + D-fructose-6-phosphate <=> H+ + CDP + D-fructose-1,6-bisphosphate | cytosol | 2.7.1.11 | 1624__SBML_DOT3SBML_DOT__peg_._1350 or 1624__SBML_DOT3SBML_DOT__peg_._205 | -